# Biosynthesis of secondary metabolites - Bifidobacterium animalis subsp. lactis V9 (part 2 of 2)
KEGG pathway blv01110
Organism: Bifidobacterium animalis subsp. lactis V9 (Prokaryotes > Bacteria > Actinomycetota > Bifidobacterium)
The steps and any description are KEGG's general ones. This genome's genes are matched to them by orthology.

[Further reactions]
  Dimethylallyl diphosphate <=> tRNA containing 6-isopentenyladenosine. Dimethylallyl diphosphate + tRNA adenine <=> Diphosphate + tRNA containing 6-isopentenyladenosine (R01122, EC 2.5.1.75). Catalysed by tRNA dimethylallyltransferase: miaA (BalV_1080).
  Dimethylallyl diphosphate <=> 1-Hydroxy-2-methyl-2-butenyl 4-diphosphate. Dimethylallyl diphosphate + 2 Oxidized ferredoxin + H2O <=> 1-Hydroxy-2-methyl-2-butenyl 4-diphosphate + 2 Reduced ferredoxin + 2 H+ (R08210, EC 1.17.7.4). Catalysed by 4-hydroxy-3-methylbut-2-en-1-yl diphosphate reductase: BalV_1128.
  Isochorismate <=> Salicylate. Isochorismate <=> Salicylate + Pyruvate (R06602, EC 4.2.99.21). Catalysed by isochorismate pyruvate lyase: BalV_0926.
  Diacetyl <=> (S)-Acetoin. Diacetyl + NADH + H+ <=> (S)-Acetoin + NAD+ (R09078, EC 1.1.1.304). Catalysed by meso-butanediol dehydrogenase / (S,S)-butanediol dehydrogenase / diacetyl reductase: BalV_0704.
  L-Valine <=> 3-Methyl-2-oxobutanoic acid. L-Valine + Pyruvate <=> 3-Methyl-2-oxobutanoic acid + L-Alanine (R01215, EC 2.6.1.66). Catalysed by alanine-synthesizing transaminase: BalV_0668, BalV_0813.
  2-Oxoglutarate <=> Succinyl-CoA. 2-Oxoglutarate + CoA + NAD+ <=> Succinyl-CoA + CO2 + NADH + H+ (R08549, EC 1.2.1.105). Catalysed by dihydrolipoyl dehydrogenase: BalV_0677.
  L-Glutamate <=> 2-Oxoglutarate. 2 L-Glutamate + NADP+ <=> L-Glutamine + 2-Oxoglutarate + NADPH + H+ (R00114, EC 1.4.1.13). Catalysed by glutamate synthase (NADPH) large chain: BalV_0858; glutamate synthase (NADPH) small chain: gltD (BalV_0857).
  L-Glutamate <=> L-Glutamyl 5-phosphate. ATP + L-Glutamate <=> ADP + L-Glutamyl 5-phosphate (R00239, EC 2.7.2.11). Catalysed by glutamate 5-kinase: BalV_0296.
  L-Glutamate <=> N-Acetyl-L-glutamate. Acetyl-CoA + L-Glutamate <=> CoA + N-Acetyl-L-glutamate (R00259, EC 2.3.1.1). Catalysed by glutamate N-acetyltransferase / amino-acid N-acetyltransferase: argJ (BalV_0697); N-acetylglutamate synthase: BalV_0839.
  N-Acetyl-L-glutamate <=> N-Acetyl-L-glutamate 5-phosphate. ATP + N-Acetyl-L-glutamate <=> ADP + N-Acetyl-L-glutamate 5-phosphate (R02649, EC 2.7.2.8). Catalysed by acetylglutamate kinase: BalV_0698.
  3-Phospho-D-glycerate <=> 3-Phospho-D-glyceroyl phosphate. ATP + 3-Phospho-D-glycerate <=> ADP + 3-Phospho-D-glyceroyl phosphate (R01512, EC 2.7.2.3). Catalysed by phosphoglycerate kinase: pgk (BalV_0817).
  3-Phospho-D-glycerate <=> 3-Phosphonooxypyruvate. 3-Phospho-D-glycerate + NAD+ <=> 3-Phosphonooxypyruvate + NADH + H+ (R01513, EC 1.1.1.95). Catalysed by D-3-phosphoglycerate dehydrogenase / 2-oxoglutarate reductase: BalV_1173.
  L-Serine <=> Pyruvate. L-Serine <=> Pyruvate + Ammonia (R00220, EC 4.3.1.17, 4.3.1.19). Catalysed by L-serine dehydratase: BalV_0974; threonine dehydratase: BalV_1534.
  L-Serine <=> O-Phospho-L-serine. O-Phospho-L-serine + H2O <=> L-Serine + Orthophosphate (R00582, EC 3.1.3.3). Catalysed by phosphoserine phosphatase: BalV_0612.
  O-Phospho-L-serine <=> 3-Phosphonooxypyruvate. O-Phospho-L-serine + 2-Oxoglutarate <=> 3-Phosphonooxypyruvate + L-Glutamate (R04173, EC 2.6.1.52). Catalysed by phosphoserine aminotransferase: BalV_0433.
  L-Serine <=> L-Cysteine. L-Serine + Hydrogen sulfide <=> L-Cysteine + H2O (R00891, EC 4.2.1.22). Catalysed by cystathionine beta-synthase: BalV_0541.
  L-Serine <=> L-Cystathionine. L-Serine + L-Homocysteine <=> L-Cystathionine + H2O (R01290, EC 4.2.1.22). Catalysed by cystathionine beta-synthase: BalV_0541.
  L-Cystathionine <=> L-Homocysteine. L-Cystathionine + H2O <=> L-Homocysteine + Ammonia + Pyruvate (R01286, EC 4.4.1.13). Catalysed by cysteine-S-conjugate beta-lyase: BalV_0416; cysteine-S-conjugate beta-lyase: BalV_0915, BalV_1035.
  2-(2'-Methylthio)ethylmalic acid <=> 3-(2'-Methylthio)ethylmalic acid (R08620, EC 4.2.1.170). Catalysed by 3-isopropylmalate/(R)-2-methylmalate dehydratase large subunit: BalV_0234.
  2-Oxo-5-methylthiopentanoic acid <=> Homomethionine. 2-Oxo-5-methylthiopentanoic acid + L-Amino acid <=> Homomethionine + 2-Oxo acid (R08622, EC 2.6.1.-). Catalysed by branched-chain amino acid aminotransferase: BalV_0863.
  L-Homocysteine <=> L-Methionine. 5-Methyltetrahydropteroyltri-L-glutamate + L-Homocysteine <=> Tetrahydropteroyltri-L-glutamate + L-Methionine (R04405, EC 2.1.1.14). Catalysed by 5-methyltetrahydropteroyltriglutamate--homocysteine methyltransferase: BalV_0850.
  2-Phospho-D-glycerate <=> Phosphoenolpyruvate. 2-Phospho-D-glycerate <=> Phosphoenolpyruvate + H2O (R00658, EC 4.2.1.11). Catalysed by enolase 1/2/3: BalV_0979.
  2-Phospho-D-glycerate <=> 3-Phospho-D-glycerate (R01518, EC 5.4.2.11). Catalysed by 2,3-bisphosphoglycerate-dependent phosphoglycerate mutase: BalV_0428, BalV_0725.
  Ammonia <=> L-Glutamine. L-Glutamine + H2O <=> L-Glutamate + Ammonia (R00256, EC 6.3.5.5). Catalysed by carbamoyl-phosphate synthase large subunit: BalV_0603; carbamoyl-phosphate synthase small subunit: BalV_0602.
  L-Proline <=> (S)-1-Pyrroline-5-carboxylate. L-Proline + NAD+ <=> (S)-1-Pyrroline-5-carboxylate + NADH + H+ (R01248, EC 1.5.1.2). Catalysed by pyrroline-5-carboxylate reductase: BalV_1016.
  L-Proline <=> (S)-1-Pyrroline-5-carboxylate. L-Proline + NADP+ <=> (S)-1-Pyrroline-5-carboxylate + NADPH + H+ (R01251, EC 1.5.1.2). Catalysed by pyrroline-5-carboxylate reductase: BalV_1016.
  Links sn-Glycerol 3-phosphate and Glycerol. sn-Glycerol 3-phosphate + H2O <=> Glycerol + Orthophosphate (R00841, EC 3.1.3.21). Catalysed by glycerol-1-phosphatase: BalV_0708.
  Phosphatidate <=> CDP-diacylglycerol. CTP + Phosphatidate <=> Diphosphate + CDP-diacylglycerol (R01799, EC 2.7.7.41). Catalysed by phosphatidate cytidylyltransferase: BalV_0749.
  Phosphatidate <=> 1-Acyl-sn-glycerol 3-phosphate. Phosphatidate + CoA <=> 1-Acyl-sn-glycerol 3-phosphate + Acyl-CoA (R02241, EC 2.3.1.51). Catalysed by 1-acyl-sn-glycerol-3-phosphate acyltransferase: BalV_1067.
  L-Glutamate 5-semialdehyde <=> L-Glutamyl 5-phosphate. L-Glutamate 5-semialdehyde + Orthophosphate + NADP+ <=> L-Glutamyl 5-phosphate + NADPH + H+ (R03313, EC 1.2.1.41). Catalysed by glutamate-5-semialdehyde dehydrogenase: BalV_0716.
  N-Acetyl-L-glutamate 5-semialdehyde <=> N-Acetyl-L-glutamate 5-phosphate. N-Acetyl-L-glutamate 5-semialdehyde + Orthophosphate + NADP+ <=> N-Acetyl-L-glutamate 5-phosphate + NADPH + H+ (R03443, EC 1.2.1.38). Catalysed by N-acetyl-gamma-glutamyl-phosphate reductase: argC (BalV_0696).
  sn-Glycerol 3-phosphate <=> Glycerone phosphate. sn-Glycerol 3-phosphate + NAD+ <=> Glycerone phosphate + NADH + H+ (R00842, EC 1.1.1.94). Catalysed by glycerol-3-phosphate dehydrogenase (NAD(P)+): BalV_0240.
  sn-Glycerol 3-phosphate <=> Glycerone phosphate. sn-Glycerol 3-phosphate + NADP+ <=> Glycerone phosphate + NADPH + H+ (R00844, EC 1.1.1.94). Catalysed by glycerol-3-phosphate dehydrogenase (NAD(P)+): BalV_0240.
  D-Ribulose 5-phosphate <=> D-Xylulose 5-phosphate (R01529, EC 5.1.3.1). Catalysed by ribulose-phosphate 3-epimerase: BalV_0763.
  D-Fructose 1,6-bisphosphate <=> Glycerone phosphate + D-Glyceraldehyde 3-phosphate (R01068, EC 4.1.2.13). Catalysed by fructose-bisphosphate aldolase, class II: BalV_0124.
  D-Glyceraldehyde 3-phosphate <=> Glycerone phosphate (R01015, EC 5.3.1.1). Catalysed by triosephosphate isomerase (TIM): BalV_0816.
  D-Glyceraldehyde 3-phosphate <=> 3-Phospho-D-glyceroyl phosphate. D-Glyceraldehyde 3-phosphate + Orthophosphate + NAD+ <=> 3-Phospho-D-glyceroyl phosphate + NADH + H+ (R01061, EC 1.2.1.12). Catalysed by glyceraldehyde 3-phosphate dehydrogenase (phosphorylating): BalV_1126.
  D-Glyceraldehyde 3-phosphate + D-Fructose 6-phosphate <=> D-Erythrose 4-phosphate + D-Xylulose 5-phosphate. D-Fructose 6-phosphate + D-Glyceraldehyde 3-phosphate <=> D-Erythrose 4-phosphate + D-Xylulose 5-phosphate (R01067, EC 2.2.1.1). Catalysed by transketolase: BalV_0808.
  D-Glyceraldehyde 3-phosphate + Sedoheptulose 7-phosphate <=> D-Xylulose 5-phosphate + D-Ribose 5-phosphate. Sedoheptulose 7-phosphate + D-Glyceraldehyde 3-phosphate <=> D-Ribose 5-phosphate + D-Xylulose 5-phosphate (R01641, EC 2.2.1.1). Catalysed by transketolase: BalV_0808.
  D-Ribose 5-phosphate <=> 5-Phospho-alpha-D-ribose 1-diphosphate. ATP + D-Ribose 5-phosphate <=> AMP + 5-Phospho-alpha-D-ribose 1-diphosphate (R01049, EC 2.7.6.1). Catalysed by ribose-phosphate pyrophosphokinase: BalV_0719, BalV_1453.
  D-Ribose 5-phosphate <=> D-Ribulose 5-phosphate (R01056, EC 5.3.1.6). Catalysed by ribose 5-phosphate isomerase A: BalV_0404.
  D-Glyceraldehyde 3-phosphate + Sedoheptulose 7-phosphate <=> D-Erythrose 4-phosphate + D-Fructose 6-phosphate. Sedoheptulose 7-phosphate + D-Glyceraldehyde 3-phosphate <=> D-Erythrose 4-phosphate + D-Fructose 6-phosphate (R08575, EC 2.2.1.2). Catalysed by transaldolase: BalV_0809.
  2-Oxoadipate <=> Glutaryl-CoA. 2-Oxoadipate + CoA + NAD+ <=> Glutaryl-CoA + CO2 + NADH + H+ (R01933, EC 1.2.1.-). Catalysed by dihydrolipoyl dehydrogenase: BalV_0677.
  Indole <=> L-Tryptophan. L-Serine + Indole <=> L-Tryptophan + H2O (R00674, EC 4.2.1.20). Catalysed by tryptophan synthase alpha chain: trpA; tryptophan synthase beta chain: BalV_0760.
  Propanoyl-CoA <=> (S)-Methylmalonyl-CoA. ATP + Propanoyl-CoA + HCO3- <=> ADP + Orthophosphate + (S)-Methylmalonyl-CoA (R01859, EC 6.4.1.3). Catalysed by propionyl-CoA carboxylase beta subunit: BalV_0306; acetyl-CoA/propionyl-CoA/long-chain acyl-CoA carboxylase, biotin carboxylase, biotin carboxyl carrier protein: BalV_0137, BalV_0305.
  Prephenate <=> 3-(4-Hydroxyphenyl)pyruvate. Prephenate + NAD+ <=> 3-(4-Hydroxyphenyl)pyruvate + CO2 + NADH + H+ (R01728, EC 1.3.1.12). Catalysed by prephenate dehydrogenase: BalV_1114.
  Isocitrate <=> Oxalosuccinate. Isocitrate + NADP+ <=> Oxalosuccinate + NADPH + H+ (R01899, EC 1.1.1.42). Catalysed by isocitrate dehydrogenase: BalV_0740.
  Oxalosuccinate <=> 2-Oxoglutarate. Oxalosuccinate <=> 2-Oxoglutarate + CO2 (R00268, EC 1.1.1.42). Catalysed by isocitrate dehydrogenase: BalV_0740.
  D-Glucose 1-phosphate <=> alpha-D-Glucose 6-phosphate (R00959, EC 5.4.2.2). Catalysed by phosphoglucomutase: BalV_0408.
  alpha-D-Glucose 6-phosphate <=> beta-D-Glucose 6-phosphate (R02739, EC 5.3.1.9). Catalysed by glucose-6-phosphate isomerase: BalV_0284.
  beta-D-Glucose 6-phosphate <=> D-Glucono-1,5-lactone 6-phosphate. beta-D-Glucose 6-phosphate + NADP+ <=> D-Glucono-1,5-lactone 6-phosphate + NADPH + H+ (R02736, EC 1.1.1.363, 1.1.1.49). Catalysed by glucose-6-phosphate 1-dehydrogenase: BalV_1000.
  D-Glucono-1,5-lactone 6-phosphate <=> 6-Phospho-D-gluconate. D-Glucono-1,5-lactone 6-phosphate + H2O <=> 6-Phospho-D-gluconate (R02035, EC 3.1.1.31). Catalysed by 6-phosphogluconolactonase: BalV_1002.
  6-Phospho-D-gluconate <=> D-Ribulose 5-phosphate. 6-Phospho-D-gluconate + NADP+ <=> D-Ribulose 5-phosphate + CO2 + NADPH + H+ (R01528, EC 1.1.1.44). Catalysed by 6-phosphogluconate dehydrogenase: BalV_1003.
  6-Phospho-D-gluconate <=> D-Ribulose 5-phosphate. 6-Phospho-D-gluconate + NAD+ <=> D-Ribulose 5-phosphate + CO2 + NADH + H+ (R10221, EC 1.1.1.343). Catalysed by 6-phosphogluconate dehydrogenase: BalV_1003.
  beta-D-Glucose 6-phosphate <=> D-Glucono-1,5-lactone 6-phosphate. beta-D-Glucose 6-phosphate + NAD+ <=> D-Glucono-1,5-lactone 6-phosphate + NADH + H+ (R10907, EC 1.1.1.363). Catalysed by glucose-6-phosphate 1-dehydrogenase: BalV_1000.
  alpha-D-Glucose 6-phosphate <=> beta-D-Fructose 6-phosphate (R02740, EC 5.3.1.9). Catalysed by glucose-6-phosphate isomerase: BalV_0284.
  alpha-D-Glucose 6-phosphate <=> D-Fructose 6-phosphate (R13199, EC 5.3.1.9). Catalysed by glucose-6-phosphate isomerase: BalV_0284.
  D-Glucose 1-phosphate <=> D-Glucose 6-phosphate (R08639, EC 5.4.2.2). Catalysed by phosphoglucomutase: BalV_0408.
  D-Glucose 6-phosphate <=> D-Fructose 6-phosphate (R00771, EC 5.3.1.9). Catalysed by glucose-6-phosphate isomerase: BalV_0284.
  D-Glucose 6-phosphate <=> 1D-myo-Inositol 3-phosphate (R07324, EC 5.5.1.4). Catalysed by myo-inositol-1-phosphate synthase: BalV_0214.
  1D-myo-Inositol 3-phosphate <=> myo-Inositol. 1D-myo-Inositol 3-phosphate + H2O <=> myo-Inositol + Orthophosphate (R01187, EC 3.1.3.25). Catalysed by myo-inositol-1(or 4)-monophosphatase: BalV_0616.
  Starch <=> D-Glucose 1-phosphate. Starch + Orthophosphate <=> Amylose + D-Glucose 1-phosphate (R02111, EC 2.4.1.1). Catalysed by glycogen phosphorylase: BalV_0074; 4-alpha-glucanotransferase: BalV_0358, BalV_1515; pullulanase: BalV_1510.
  Starch <=> Maltose + Dextrin. Starch <=> Dextrin + Maltose (R02112, EC 3.2.1.1). Catalysed by alpha-amylase: BalV_0917.
  Maltodextrin <=> Maltose. Maltodextrin + H2O <=> Maltose (R11262, EC 3.2.1.1). Catalysed by alpha-amylase: BalV_0917.
  L-Homoserine <=> O-Succinyl-L-homoserine. Succinyl-CoA + L-Homoserine <=> CoA + O-Succinyl-L-homoserine (R01777, EC 2.3.1.46). Catalysed by homoserine O-succinyltransferase/O-acetyltransferase: BalV_1392.
  O-Succinyl-L-homoserine <=> Succinate + L-Cystathionine. O-Succinyl-L-homoserine + L-Cysteine <=> L-Cystathionine + Succinate (R03260, EC 2.5.1.48). Catalysed by cystathionine gamma-synthase: BalV_0540.
  Succinate <=> Succinyl-CoA. ATP + Succinate + CoA <=> ADP + Orthophosphate + Succinyl-CoA (R00405, EC 6.2.1.5). Catalysed by succinyl-CoA synthetase alpha subunit: BalV_0787; succinyl-CoA synthetase beta subunit: BalV_0788.
  Succinate <=> Fumarate. Quinone + Succinate <=> Hydroquinone + Fumarate (R02164, EC 1.3.5.1). Catalysed by succinate dehydrogenase flavoprotein subunit: BalV_1030; succinate dehydrogenase iron-sulfur subunit: BalV_1031.
  L-Threonine <=> Glycine. L-Threonine <=> Glycine + Acetaldehyde (R00751, EC 4.1.2.48). Catalysed by threonine aldolase: BalV_0592.
  L-Threonine <=> 2-Oxobutanoate. L-Threonine <=> 2-Oxobutanoate + Ammonia (R00996, EC 4.3.1.19). Catalysed by threonine dehydratase: BalV_1534.
  Aminofructose 6-phosphate <=> Iminoerythrose 4-phosphate. Aminofructose 6-phosphate + D-Ribose 5-phosphate <=> Iminoerythrose 4-phosphate + Sedoheptulose 7-phosphate (R06590, EC 2.2.1.1). Catalysed by transketolase: BalV_0808.
  AMP <=> ADP. ATP + AMP <=> 2 ADP (R00127, EC 2.7.4.3). Catalysed by adenylate kinase: adk (BalV_0388).
  IMP <=> 1-(5'-Phosphoribosyl)-5-formamido-4-imidazolecarboxamide. IMP + H2O <=> 1-(5'-Phosphoribosyl)-5-formamido-4-imidazolecarboxamide (R01127, EC 3.5.4.10). Catalysed by phosphoribosylaminoimidazolecarboxamide formyltransferase / IMP cyclohydrolase: purH (BalV_0785).
  IMP <=> Xanthosine 5'-phosphate. IMP + NAD+ + H2O <=> Xanthosine 5'-phosphate + NADH + H+ (R01130, EC 1.1.1.205). Catalysed by IMP dehydrogenase: BalV_0505, BalV_0741.
  Xanthosine 5'-phosphate <=> Xanthine. Xanthosine 5'-phosphate + Diphosphate <=> Xanthine + 5-Phospho-alpha-D-ribose 1-diphosphate (R02142, EC 2.4.2.22, 2.4.2.8). Catalysed by hypoxanthine phosphoribosyltransferase: BalV_0476; xanthine phosphoribosyltransferase: BalV_0911.
  Xanthosine 5'-phosphate <=> Xanthosine. Xanthosine 5'-phosphate + H2O <=> Xanthosine + Orthophosphate (R02719, EC 3.1.3.5). Catalysed by 5'-nucleotidase: BalV_0445.
  (S)-Lactate <=> Pyruvate. (S)-Lactate + NAD+ <=> Pyruvate + NADH + H+ (R00703, EC 1.1.1.27). Catalysed by L-lactate dehydrogenase: BalV_0310, BalV_1178.
  Ethanol <=> Acetaldehyde. Ethanol + NAD+ <=> Acetaldehyde + NADH + H+ (R00754, EC 1.1.1.1). Catalysed by acetaldehyde dehydrogenase / alcohol dehydrogenase: BalV_0363.
  5-Phosphoribosylamine <=> 5-Phospho-alpha-D-ribose 1-diphosphate. 5-Phosphoribosylamine + Diphosphate + L-Glutamate <=> L-Glutamine + 5-Phospho-alpha-D-ribose 1-diphosphate + H2O (R01072, EC 2.4.2.14). Catalysed by amidophosphoribosyltransferase: BalV_0574.
  L-Leucine <=> 4-Methyl-2-oxopentanoate. L-Leucine + 2-Oxoglutarate <=> 4-Methyl-2-oxopentanoate + L-Glutamate (R01090, EC 2.6.1.42). Catalysed by branched-chain amino acid aminotransferase: BalV_0863.
  alpha-D-Glucose <=> beta-D-Glucose (R01602, EC 5.1.3.3). Catalysed by aldose 1-epimerase: BalV_1129.
  beta-D-Glucose <=> beta-D-Glucose 6-phosphate. Polyphosphate + beta-D-Glucose <=> Polyphosphate + beta-D-Glucose 6-phosphate (R02187, EC 2.7.1.63). Catalysed by polyphosphate glucokinase: BalV_0667.
  Apo-[acyl-carrier protein] <=> Acyl-carrier protein. CoA + Apo-[acyl-carrier protein] <=> Adenosine 3',5'-bisphosphate + Acyl-carrier protein (R01625, EC 2.7.8.7). Catalysed by holo-[acyl-carrier protein] synthase: BalV_0308.
  alpha-D-Glucose <=> alpha-D-Glucose 6-phosphate. Polyphosphate + alpha-D-Glucose <=> Polyphosphate + alpha-D-Glucose 6-phosphate (R02189, EC 2.7.1.63). Catalysed by polyphosphate glucokinase: BalV_0667.
  N-Acetylornithine <=> N-Acetyl-L-glutamate 5-semialdehyde. N-Acetylornithine + 2-Oxoglutarate <=> N-Acetyl-L-glutamate 5-semialdehyde + L-Glutamate (R02283, EC 2.6.1.11). Catalysed by acetylornithine/N-succinyldiaminopimelate aminotransferase: BalV_0699.
  Prunasin <=> Mandelonitrile. Prunasin + H2O <=> Mandelonitrile + D-Glucose (R02558, EC 3.2.1.21). Catalysed by beta-glucosidase: BalV_0047, BalV_1499; beta-glucosidase: BalV_0147.
  (R,R)-Butane-2,3-diol <=> (R)-Acetoin. (R,R)-Butane-2,3-diol + NAD+ <=> (R)-Acetoin + NADH + H+ (R02946, EC 1.1.1.4). Catalysed by meso-butanediol dehydrogenase / (S,S)-butanediol dehydrogenase / diacetyl reductase: BalV_0704.
  Prunasin <=> Amygdalin. Prunasin + D-Glucose <=> Amygdalin + H2O (R02985, EC 3.2.1.21). Catalysed by beta-glucosidase: BalV_0047, BalV_1499; beta-glucosidase: BalV_0147.
  (S,S)-Butane-2,3-diol <=> (S)-Acetoin. (S,S)-Butane-2,3-diol + NAD+ <=> (S)-Acetoin + NADH + H+ (R03707, EC 1.1.1.76). Catalysed by meso-butanediol dehydrogenase / (S,S)-butanediol dehydrogenase / diacetyl reductase: BalV_0704.
  5-Phosphoribosylamine <=> 5'-Phosphoribosylglycinamide. ATP + 5-Phosphoribosylamine + Glycine <=> ADP + Orthophosphate + 5'-Phosphoribosylglycinamide (R04144, EC 6.3.4.13). Catalysed by phosphoribosylamine---glycine ligase: BalV_0572.
  5'-Phosphoribosyl-N-formylglycinamide <=> 2-(Formamido)-N1-(5'-phosphoribosyl)acetamidine. ATP + 5'-Phosphoribosyl-N-formylglycinamide + L-Glutamine + H2O <=> ADP + Orthophosphate + 2-(Formamido)-N1-(5'-phosphoribosyl)acetamidine + L-Glutamate (R04463, EC 6.3.5.3). Catalysed by phosphoribosylformylglycinamidine synthase: BalV_0588.
  2-(Formamido)-N1-(5'-phosphoribosyl)acetamidine <=> Aminoimidazole ribotide. ATP + 2-(Formamido)-N1-(5'-phosphoribosyl)acetamidine <=> ADP + Orthophosphate + Aminoimidazole ribotide (R04208, EC 6.3.3.1). Catalysed by phosphoribosylformylglycinamidine cyclo-ligase: BalV_0573.
  Aminoimidazole ribotide <=> 5-Carboxyamino-1-(5-phospho-D-ribosyl)imidazole. ATP + Aminoimidazole ribotide + HCO3- <=> ADP + Orthophosphate + 5-Carboxyamino-1-(5-phospho-D-ribosyl)imidazole (R07404, EC 6.3.4.18). Catalysed by 5-(carboxyamino)imidazole ribonucleotide synthase: BalV_0568.
  5-Carboxyamino-1-(5-phospho-D-ribosyl)imidazole <=> 1-(5-Phospho-D-ribosyl)-5-amino-4-imidazolecarboxylate (R07405, EC 5.4.99.18). Catalysed by 5-(carboxyamino)imidazole ribonucleotide mutase: BalV_0567.
  1-(5-Phospho-D-ribosyl)-5-amino-4-imidazolecarboxylate <=> 1-(5'-Phosphoribosyl)-5-amino-4-(N-succinocarboxamide)-imidazole. ATP + 1-(5-Phospho-D-ribosyl)-5-amino-4-imidazolecarboxylate + L-Aspartate <=> ADP + Orthophosphate + 1-(5'-Phosphoribosyl)-5-amino-4-(N-succinocarboxamide)-imidazole (R04591, EC 6.3.2.6). Catalysed by phosphoribosylaminoimidazole-succinocarboxamide synthase: BalV_0589.
  1-(5'-Phosphoribosyl)-5-amino-4-(N-succinocarboxamide)-imidazole <=> 1-(5'-Phosphoribosyl)-5-amino-4-imidazolecarboxamide. 1-(5'-Phosphoribosyl)-5-amino-4-(N-succinocarboxamide)-imidazole <=> Fumarate + 1-(5'-Phosphoribosyl)-5-amino-4-imidazolecarboxamide (R04559, EC 4.3.2.2). Catalysed by adenylosuccinate lyase: BalV_0621.
  1-(5'-Phosphoribosyl)-5-amino-4-imidazolecarboxamide <=> 1-(5'-Phosphoribosyl)-5-formamido-4-imidazolecarboxamide. 10-Formyltetrahydrofolate + 1-(5'-Phosphoribosyl)-5-amino-4-imidazolecarboxamide <=> Tetrahydrofolate + 1-(5'-Phosphoribosyl)-5-formamido-4-imidazolecarboxamide (R04560, EC 2.1.2.3). Catalysed by phosphoribosylaminoimidazolecarboxamide formyltransferase / IMP cyclohydrolase: purH.
  5'-Phosphoribosylglycinamide <=> 5'-Phosphoribosyl-N-formylglycinamide. Formate + ATP + 5'-Phosphoribosylglycinamide <=> ADP + Orthophosphate + 5'-Phosphoribosyl-N-formylglycinamide (R06974, EC 6.3.1.21). Catalysed by phosphoribosylglycinamide formyltransferase 2: purT (BalV_0590).
  meso-2,3-Butanediol <=> (R)-Acetoin. meso-2,3-Butanediol + NAD+ <=> (R)-Acetoin + NADH + H+ (R10505, EC 1.1.1.-). Catalysed by meso-butanediol dehydrogenase / (S,S)-butanediol dehydrogenase / diacetyl reductase: BalV_0704.
  Very-long-chain acyl-CoA <=> Very-long-chain alpha-carboxyacyl-CoA. ATP + Very-long-chain acyl-CoA + HCO3- <=> ADP + Orthophosphate + Very-long-chain alpha-carboxyacyl-CoA (R13256, EC 6.4.1.-). Catalysed by acetyl-CoA/propionyl-CoA/long-chain acyl-CoA carboxylase, biotin carboxylase, biotin carboxyl carrier protein: BalV_0137, BalV_0305.
  UDP-glucose <=> D-Glucose 1-phosphate. UTP + D-Glucose 1-phosphate <=> Diphosphate + UDP-glucose (R00289, EC 2.7.7.9). Catalysed by UTP--glucose-1-phosphate uridylyltransferase: BalV_0780.
  D-Fructose <=> D-Fructose 6-phosphate. ATP + D-Fructose <=> ADP + D-Fructose 6-phosphate (R00760, EC 2.7.1.4). Catalysed by fructokinase: BalV_1141.
  Sucrose <=> D-Fructose. Sucrose + H2O <=> D-Fructose + D-Glucose (R00801, EC 3.2.1.20, 3.2.1.26). Catalysed by alpha-glucosidase: alpha-1 (BalV_1092), alpha-1 (BalV_1521); beta-fructofuranosidase: BalV_1205.
  Enzyme N6-(dihydrolipoyl)lysine + NAD+ <=> Enzyme N6-(lipoyl)lysine + NADH + H+ (R07618, EC 1.8.1.4). Catalysed by dihydrolipoyl dehydrogenase: BalV_0677.

[Other genes on the map]
  BalV_1483: hypothetical protein [K07008; EC 3.5.1.118]

[Modules complete in this genome]
  Valine/isoleucine biosynthesis, pyruvate => valine / 2-oxobutanoate => isoleucine (M00019)
  Threonine biosynthesis, aspartate => homoserine => threonine (M00018)
  Leucine biosynthesis, 2-oxoisovalerate => 2-oxoisocaproate (M00432)
  dTDP-L-Rha biosynthesis, Glc-1P => dTDP-L-Rha (M00793)
